Reactions with no subsystem in Orientia tsutsugamushi (strain Boryong)
Subsystem of Path2Models BMID000000140791, a genome-scale metabolic model of Orientia tsutsugamushi (strain Boryong). It holds 5 reactions and 7 genes.

1. succinate:acceptor oxidoreductase (MNXR56677_i), EC 1.3.99.1
   AH2 + fumarate(2-) <=> succinate(2-) + an oxidized electron acceptor  (intracellular)
   Genes: OTBS_1696 or OTBS_1697 or OTBS_1698 or OTBS_1699

2. pyruvate:NAD+ 2-oxidoreductase (CoA-acetylating) (MNXR4132_i), EC 1.2.1.-, 1.2.1.51, 1.2.4.1, 1.8.1.4, 2.3.1.12
   CoA + pyruvate + NAD(+) <=> NADH(2-) + CO(2) + acetyl-CoA(4-)  (intracellular)
   Genes: OTBS_0019

3. 2-Oxoglutarate dehydrogenase complex (MNXR595_i), EC 1.2.1.52, 1.2.4.2, 1.8.1.4, 2.3.1.61
   CoA + 2-oxoglutarate + NAD(+) <=> NADH(2-) + CO(2) + succinyl-CoA(5-)  (intracellular)
   Genes: OTBS_0019 or OTBS_1490 or OTBS_1491

4. 2-oxoglutarate:[dihydrolipoyllysine-residue succinyltransferase]-lipoyllysine 2-oxidoreductase (decarboxylating, acceptor-succinylating) (MNXR48458_i), EC 1.2.4.2
   2 H(+) + 2-oxoglutarate + Enzyme N6-(lipoyl)lysine <=> CO(2) + [Dihydrolipoyllysine-residue succinyltransferase] S-succinyldihydrolipoyllysine  (intracellular)
   Genes: OTBS_0019 or OTBS_1490 or OTBS_1491

5. BIOMASS_REACTION
   glycine + L-tyrosine zwitterion + L-aspartate(1-) + L-lysinium(1+) + L-threonine zwitterion + L-isoleucine zwitterion + L-leucine zwitterion + L-valine zwitterion + L-argininium(1+) + L-asparagine zwitterion + glutamate(1-) + L-glutamine zwitterion + L-proline + L-histidine zwitterion + L-alanine zwitterion + L-serine + L-cysteine zwitterion + L-methionine zwitterion + L-phenylalanine + L-tryptophan zwitterion + AMP + GMP(3-) + CMP + UMP(2-) + dAMP + dGMP(2-) + dCMP(2-) + dTMP + glycogen + ATP => ADP + phosphate + biomass  (biomass)